Phycisphaera-mikurensis (paromita98/RECONSTRUCTION-OF-GENOME-SCALE-METABOLIC-MODEL): guanosine deoxyribonucleotides de novo biosynthesis I
Organism: Phycisphaera mikurensis
17 reactions and 1 gene.

1. ATP:2'-deoxy-5-hydroxymethylcytidine-5'-diphosphate phosphotransferase, EC 2.7.4.6
   ATP + 2'-Deoxy-5-hydroxymethylcytidine-5'-diphosphate ⇌ ADP + 2'-Deoxy-5-hydroxymethylcytidine-5'-triphosphate  (cytosol)

2. ATP:UDP phosphotransferase, EC 2.7.4.6
   ATP + UDP ⇌ ADP + UTP  (cytosol)

3. ATP:GDP phosphotransferase, EC 2.7.4.6
   ATP + GDP ⇌ ADP + GTP  (cytosol)

4. ATP:nucleoside-diphosphate phosphotransferase, EC 2.7.4.6
   ATP + NDP ⇌ ADP + NTP  (cytosol)

5. ATP:CDP phosphotransferase, EC 2.7.4.6
   ATP + CDP ⇌ ADP + CTP  (cytosol)

6. ATP:IDP phosphotransferase, EC 2.7.4.6
   ATP + IDP ⇌ ADP + ITP  (cytosol)

7. ATP:dTDP phosphotransferase, EC 2.7.4.6
   ATP + dTDP ⇌ ADP + TTP  (cytosol)

8. ATP:dIDP phosphotransferase, EC 2.7.4.6
   ATP + dIDP ⇌ ADP + dITP  (cytosol)

9. ATP:dADP phosphotransferase, EC 2.7.4.6
   ATP + dADP ⇌ ADP + dATP  (cytosol)

10. ATP:dGDP phosphotransferase, EC 2.7.4.6
   ATP + dGDP ⇌ ADP + dGTP  (cytosol)

11. ATP:dCDP phosphotransferase, EC 2.7.4.6
   ATP + dCDP ⇌ ADP + dCTP  (cytosol)

12. ATP:dUDP phosphotransferase, EC 2.7.4.6
   ATP + dUDP ⇌ ADP + dUTP  (cytosol)

13. 2'-Deoxyadenosine 5'-diphosphate:oxidized-thioredoxin 2'-oxidoreductase, EC 1.17.4.1
   ADP + trdrd → H2O + dADP + trdox  (cytosol)
   Genes: NC_017080_1_319668_323168

14. 2'-Deoxyribonucleoside diphosphate:oxidized-thioredoxin 2'-oxidoreductase, EC 1.17.4.1
   H2O + trdox + 2'-Deoxyribonucleoside diphosphate ⇌ trdrd + Ribonucleoside diphosphate  (cytosol)
   Genes: NC_017080_1_319668_323168

15. 2'-Deoxyguanosine 5'-diphosphate:oxidized-thioredoxin 2'-oxidoreductase, EC 1.17.4.1
   GDP + trdrd → H2O + dGDP + trdox  (cytosol)
   Genes: NC_017080_1_319668_323168

16. 2'-Deoxyuridine 5'-diphosphate:oxidized-thioredoxin 2'-oxidoreductase, EC 1.17.4.1
   UDP + trdrd → H2O + dUDP + trdox  (cytosol)
   Genes: NC_017080_1_319668_323168

17. 2'-Deoxycytidine diphosphate:oxidized-thioredoxin 2'-oxidoreductase, EC 1.17.4.1
   CDP + trdrd → H2O + dCDP + trdox  (cytosol)
   Genes: NC_017080_1_319668_323168